A KEGG organism pathway
Organism: Paraburkholderia fungorum (Prokaryotes > Bacteria > Betaproteobacteria > Paraburkholderia)
Derived from the reference map by orthology, which does not show that the pathway is active here.

Reaction sequence 1
1. beta-D-Glucose 6-phosphate => D-Glucono-1,5-lactone 6-phosphate. beta-D-Glucose 6-phosphate + NADP+ <=> D-Glucono-1,5-lactone 6-phosphate + NADPH + H+ (R02736, EC 1.1.1.363, 1.1.1.49). Catalysed by glucose-6-phosphate 1-dehydrogenase: zwf (OI25_4195), zwf (OI25_5546), zwf (OI25_703). Alternatively: beta-D-Glucose 6-phosphate + NAD+ <=> D-Glucono-1,5-lactone 6-phosphate + NADH + H+ (R10907, EC 1.1.1.363). Catalysed by glucose-6-phosphate 1-dehydrogenase: zwf.
2. D-Glucono-1,5-lactone 6-phosphate => 6-Phospho-D-gluconate. D-Glucono-1,5-lactone 6-phosphate + H2O <=> 6-Phospho-D-gluconate (R02035, EC 3.1.1.31). Catalysed by 6-phosphogluconolactonase: pgl (OI25_704); 6-phosphogluconolactonase: OI25_519.
3. 6-Phospho-D-gluconate => D-Ribulose 5-phosphate. 6-Phospho-D-gluconate + NADP+ <=> D-Ribulose 5-phosphate + CO2 + NADPH + H+ (R01528, EC 1.1.1.44). Catalysed by 6-phosphogluconate dehydrogenase: gnd (OI25_6491), gnd (OI25_7055). Alternatively: 6-Phospho-D-gluconate + NAD+ <=> D-Ribulose 5-phosphate + CO2 + NADH + H+ (R10221, EC 1.1.1.343). Catalysed by 6-phosphogluconate dehydrogenase: gnd.
4. D-Ribulose 5-phosphate <=> D-Xylulose 5-phosphate (R01529, EC 5.1.3.1). Catalysed by ribulose-phosphate 3-epimerase: rpe (OI25_1917).
5. From the product of step 3: D-Ribulose 5-phosphate <=> D-Ribose 5-phosphate. D-Ribose 5-phosphate <=> D-Ribulose 5-phosphate (R01056, EC 5.3.1.6). Catalysed by ribose 5-phosphate isomerase A: rpiA (OI25_3822).
6. D-Ribose 5-phosphate + D-Xylulose 5-phosphate <=> Sedoheptulose 7-phosphate + D-Glyceraldehyde 3-phosphate. Sedoheptulose 7-phosphate + D-Glyceraldehyde 3-phosphate <=> D-Ribose 5-phosphate + D-Xylulose 5-phosphate (R01641, EC 2.2.1.1). Catalysed by transketolase: tkt (OI25_2022), OI25_5832, OI25_5833, tkt (OI25_5837), OI25_6025, OI25_6026, tkt (OI25_7041).
7. Sedoheptulose 7-phosphate + D-Glyceraldehyde 3-phosphate <=> D-Erythrose 4-phosphate + D-Fructose 6-phosphate (R08575, EC 2.2.1.2). Catalysed by transaldolase: tal (OI25_533).
8. D-Erythrose 4-phosphate + D-Xylulose 5-phosphate <=> D-Fructose 6-phosphate + D-Glyceraldehyde 3-phosphate. D-Fructose 6-phosphate + D-Glyceraldehyde 3-phosphate <=> D-Erythrose 4-phosphate + D-Xylulose 5-phosphate (R01067, EC 2.2.1.1). Catalysed by transketolase: tkt, OI25_5832, OI25_5833, OI25_6025, OI25_6026.
9. D-Fructose 6-phosphate <=> alpha-D-Glucose 6-phosphate. alpha-D-Glucose 6-phosphate <=> D-Fructose 6-phosphate (R13199, EC 5.3.1.9). Catalysed by glucose-6-phosphate isomerase: OI25_3513.
10. alpha-D-Glucose 6-phosphate <=> beta-D-Glucose 6-phosphate (R02739, EC 5.3.1.9). Catalysed by glucose-6-phosphate isomerase: OI25_3513.

Reaction sequence 2
1. Acetyl-CoA + Oxaloacetate <=> Citrate. Citrate + CoA <=> Acetyl-CoA + H2O + Oxaloacetate (R00351, EC 2.3.3.1, 2.3.3.5). Catalysed by citrate synthase: OI25_2241, OI25_3022, gltA (OI25_5307), gltA (OI25_6901); 2-methylcitrate synthase: OI25_4746, OI25_5316.
2. Citrate => Isocitrate. Citrate <=> cis-Aconitate + H2O (R01325, EC 4.2.1.3). Catalysed by aconitate hydratase: acnA (OI25_5319), acnA (OI25_6093). Then: Isocitrate <=> cis-Aconitate + H2O (R01900, EC 4.2.1.3). Catalysed by aconitate hydratase: acnA. Alternatively: Citrate <=> Isocitrate (R01324, EC 4.2.1.3). Catalysed by aconitate hydratase: acnA.
3. Isocitrate => 2-Oxoglutarate. Isocitrate + NADP+ <=> Oxalosuccinate + NADPH + H+ (R01899, EC 1.1.1.42). Catalysed by isocitrate dehydrogenase: icd (OI25_2256), OI25_6239. Then: Oxalosuccinate <=> 2-Oxoglutarate + CO2 (R00268, EC 1.1.1.42). Catalysed by isocitrate dehydrogenase: icd, OI25_6239. Alternatively: Isocitrate + NADP+ <=> 2-Oxoglutarate + CO2 + NADPH + H+ (R00267, EC 1.1.1.42). Catalysed by isocitrate dehydrogenase: icd, OI25_6239.
4. 2-Oxoglutarate + Enzyme N6-(lipoyl)lysine => [Dihydrolipoyllysine-residue succinyltransferase] S-succinyldihydrolipoyllysine. 2-Oxoglutarate + Thiamin diphosphate <=> 3-Carboxy-1-hydroxypropyl-ThPP + CO2 (R00621, EC 1.2.4.2). Catalysed by 2-oxoglutarate dehydrogenase E1 component: sucA (OI25_8). Then: 3-Carboxy-1-hydroxypropyl-ThPP + Enzyme N6-(lipoyl)lysine <=> [Dihydrolipoyllysine-residue succinyltransferase] S-succinyldihydrolipoyllysine + Thiamin diphosphate (R03316, EC 1.2.4.2). Catalysed by 2-oxoglutarate dehydrogenase E1 component: sucA. Alternatively: 2-Oxoglutarate + Enzyme N6-(lipoyl)lysine <=> [Dihydrolipoyllysine-residue succinyltransferase] S-succinyldihydrolipoyllysine + CO2 (R01700, EC 1.2.4.2). Catalysed by 2-oxoglutarate dehydrogenase E1 component: sucA.
5. [Dihydrolipoyllysine-residue succinyltransferase] S-succinyldihydrolipoyllysine => Succinyl-CoA + Enzyme N6-(dihydrolipoyl)lysine. Succinyl-CoA + Enzyme N6-(dihydrolipoyl)lysine <=> CoA + [Dihydrolipoyllysine-residue succinyltransferase] S-succinyldihydrolipoyllysine (R02570, EC 2.3.1.61). Catalysed by 2-oxoglutarate dehydrogenase E2 component (dihydrolipoamide succinyltransferase): sucB (OI25_7).
6. Enzyme N6-(dihydrolipoyl)lysine => Enzyme N6-(lipoyl)lysine. Enzyme N6-(dihydrolipoyl)lysine + NAD+ <=> Enzyme N6-(lipoyl)lysine + NADH + H+ (R07618, EC 1.8.1.4). Catalysed by dihydrolipoyl dehydrogenase: lpdA (OI25_2839), lpdA (OI25_6).
7. Succinyl-CoA <=> Succinate. ATP + Succinate + CoA <=> ADP + Orthophosphate + Succinyl-CoA (R00405, EC 6.2.1.5). Catalysed by succinyl-CoA synthetase alpha subunit: sucD (OI25_2127); succinyl-CoA synthetase beta subunit: sucC (OI25_2126). Alternatively: Succinyl-CoA + Acetate <=> Acetyl-CoA + Succinate (R10343, EC 2.8.3.18). Catalysed by succinyl-CoA:acetate CoA-transferase: OI25_4317.
8. Succinate <=> Fumarate. Quinone + Succinate <=> Hydroquinone + Fumarate (R02164, EC 1.3.5.1). Catalysed by succinate dehydrogenase flavoprotein subunit: sdhA (OI25_5310); succinate dehydrogenase iron-sulfur subunit: OI25_5309, OI25_7447; succinate dehydrogenase cytochrome b subunit: sdhC (OI25_5312); succinate dehydrogenase membrane anchor subunit: sdhD (OI25_5311).
9. Fumarate <=> (S)-Malate. (S)-Malate <=> Fumarate + H2O (R01082, EC 4.2.1.2). Catalysed by fumarate hydratase, class I: OI25_359; fumarate hydratase, class II: fumC (OI25_2473).
10. (S)-Malate <=> Oxaloacetate. (S)-Malate + NAD+ <=> Oxaloacetate + NADH + H+ (R00342, EC 1.1.1.37). Catalysed by malate dehydrogenase: mdh (OI25_5314), mdh (OI25_7902).

Reaction sequence 3
1. Oxaloacetate + Propanoyl-CoA <=> 2-Methylcitrate. 2-Methylcitrate + CoA <=> Propanoyl-CoA + Oxaloacetate + H2O (R00931, EC 2.3.3.5). Catalysed by 2-methylcitrate synthase: OI25_4746, OI25_5316.
2. 2-Methylcitrate => 2-Methyl-trans-aconitate. 2-Methylcitrate <=> 2-Methyl-trans-aconitate + H2O (R11263, EC 4.2.1.117). Catalysed by 2-methylcitrate dehydratase (2-methyl-trans-aconitate forming): acnD (OI25_4745).
3. 2-Methyl-trans-aconitate <=> (Z)-But-2-ene-1,2,3-tricarboxylate (R11264, EC 5.3.3.-). Catalysed by 2-methylaconitate isomerase: prpF (OI25_4744), prpF (OI25_7780).
  Alternative to steps 2-3: 2-Methylcitrate => (Z)-But-2-ene-1,2,3-tricarboxylate. 2-Methylcitrate <=> (Z)-But-2-ene-1,2,3-tricarboxylate + H2O (R04424, EC 4.2.1.79). Catalysed by 2-methylcitrate dehydratase: prpD (OI25_5318).
4. (Z)-But-2-ene-1,2,3-tricarboxylate <=> (2S,3R)-3-Hydroxybutane-1,2,3-tricarboxylate. (2S,3R)-3-Hydroxybutane-1,2,3-tricarboxylate <=> (Z)-But-2-ene-1,2,3-tricarboxylate + H2O (R04425, EC 4.2.1.99). Catalysed by aconitate hydratase A / 2-methylisocitrate dehydratase: acnA.
5. (2S,3R)-3-Hydroxybutane-1,2,3-tricarboxylate <=> Succinate. (2S,3R)-3-Hydroxybutane-1,2,3-tricarboxylate <=> Pyruvate + Succinate (R00409, EC 4.1.3.30). Catalysed by isocitrate/methylisocitrate lyase: aceA (OI25_3113).
6. Succinate <=> Fumarate. Reaction R02164 (sdhA, OI25_5309, OI25_7447, sdhC, sdhD), as in step 8 of reaction sequence 2.
7. Fumarate <=> (S)-Malate. Reaction R01082 (OI25_359, fumC), as in step 9 of reaction sequence 2.
8. (S)-Malate <=> Oxaloacetate. Reaction R00342 (mdh), as in step 10 of reaction sequence 2.

Reaction sequence 4
1. Glycerone phosphate <=> D-Glyceraldehyde 3-phosphate. D-Glyceraldehyde 3-phosphate <=> Glycerone phosphate (R01015, EC 5.3.1.1). Catalysed by triosephosphate isomerase (TIM): tpiA (OI25_436).
2. D-Glyceraldehyde 3-phosphate <=> 3-Phospho-D-glyceroyl phosphate. D-Glyceraldehyde 3-phosphate + Orthophosphate + NAD+ <=> 3-Phospho-D-glyceroyl phosphate + NADH + H+ (R01061, EC 1.2.1.12). Catalysed by glyceraldehyde 3-phosphate dehydrogenase (phosphorylating): gap (OI25_2023).
3. 3-Phospho-D-glyceroyl phosphate <=> 3-Phospho-D-glycerate. ATP + 3-Phospho-D-glycerate <=> ADP + 3-Phospho-D-glyceroyl phosphate (R01512, EC 2.7.2.3). Catalysed by phosphoglycerate kinase: OI25_2141.
4. 3-Phospho-D-glycerate <=> 2-Phospho-D-glycerate. 2-Phospho-D-glycerate <=> 3-Phospho-D-glycerate (R01518, EC 5.4.2.11). Catalysed by 2,3-bisphosphoglycerate-dependent phosphoglycerate mutase: gpmA (OI25_1168); 2,3-bisphosphoglycerate-dependent phosphoglycerate mutase: OI25_2066.
5. 2-Phospho-D-glycerate <=> Phosphoenolpyruvate. 2-Phospho-D-glycerate <=> Phosphoenolpyruvate + H2O (R00658, EC 4.2.1.11). Catalysed by enolase 1/2/3: eno (OI25_2872).
6. Phosphoenolpyruvate => Pyruvate. ATP + Pyruvate <=> ADP + Phosphoenolpyruvate (R00200, EC 2.7.1.40). Catalysed by pyruvate kinase: pyk (OI25_2142).

Reaction sequence 5 (genes listed for only part of it)
1. Acetyl-CoA + Oxaloacetate <=> Citrate. Reaction R00351 (OI25_2241, OI25_3022, gltA, OI25_4746, OI25_5316), as in step 1 of reaction sequence 2.
2. Citrate => cis-Aconitate. Reaction R01325 (acnA), as in step 2 of reaction sequence 2.
3. cis-Aconitate => Isocitrate. Reaction R01900 (acnA), as in step 2 of reaction sequence 2.
4. Isocitrate => Glyoxylate. Isocitrate <=> Succinate + Glyoxylate (R00479, EC 4.1.3.1). Catalysed by isocitrate/methylisocitrate lyase: aceA.
5. Acetyl-CoA + Glyoxylate => (S)-Malate. (S)-Malate + CoA <=> Acetyl-CoA + H2O + Glyoxylate (R00472, EC 2.3.3.9). Catalysed by malate synthase: aceB (OI25_3109), glcB (OI25_3576), glcB (OI25_5030). Alternatively: L-Malyl-CoA <=> Acetyl-CoA + Glyoxylate (R00473, EC 4.1.3.24). Catalysed by malyl-CoA/(S)-citramalyl-CoA lyase: OI25_5771, OI25_7353. Then: L-Malyl-CoA + H2O <=> (S)-Malate + CoA (R10612). No gene is listed for this reaction.
6. (S)-Malate <=> Oxaloacetate. Reaction R00342 (mdh), as in step 10 of reaction sequence 2.

Reaction sequence 6
1. beta-D-Glucose 6-phosphate => D-Glucono-1,5-lactone 6-phosphate. Reaction R02736 (zwf), as in step 1 of reaction sequence 1.
2. D-Glucono-1,5-lactone 6-phosphate => 6-Phospho-D-gluconate. Reaction R02035 (pgl, OI25_519), as in step 2 of reaction sequence 1.
3. 6-Phospho-D-gluconate => 2-Dehydro-3-deoxy-6-phospho-D-gluconate. 6-Phospho-D-gluconate <=> 2-Dehydro-3-deoxy-6-phospho-D-gluconate + H2O (R02036, EC 4.2.1.12). Catalysed by phosphogluconate dehydratase: edd (OI25_2040).
4. 2-Dehydro-3-deoxy-6-phospho-D-gluconate <=> D-Glyceraldehyde 3-phosphate + Pyruvate (R05605, EC 4.1.2.14). Catalysed by 2-dehydro-3-deoxyphosphogluconate aldolase / (4S)-4-hydroxy-2-oxoglutarate aldolase: eda (OI25_2041).

Reaction sequence 7
1. Glycine + Lipoylprotein <=> [Protein]-S8-aminomethyldihydrolipoyllysine + CO2 (R03425, EC 1.4.4.2). Catalysed by glycine cleavage system P protein (glycine dehydrogenase): gcvP (OI25_1563).
2. [Protein]-S8-aminomethyldihydrolipoyllysine + Tetrahydrofolate <=> Dihydrolipoylprotein + 5,10-Methylenetetrahydrofolate + Ammonia (R04125, EC 2.1.2.10). Catalysed by glycine cleavage system T protein (aminomethyltransferase): gcvT (OI25_1565).
3. Dihydrolipoylprotein => Lipoylprotein. Dihydrolipoylprotein + NAD+ <=> Lipoylprotein + NADH + H+ (R03815, EC 1.8.1.4). Catalysed by dihydrolipoyl dehydrogenase: lpdA.
4. From the substrate of step 2: Glycine + Tetrahydrofolate => Ammonia + 5,10-Methylenetetrahydrofolate. Glycine + Tetrahydrofolate + NAD+ <=> 5,10-Methylenetetrahydrofolate + Ammonia + CO2 + NADH + H+ (R01221, EC 1.4.1.27). Catalysed by glycine cleavage system P protein (glycine dehydrogenase): gcvP; dihydrolipoyl dehydrogenase: lpdA; glycine cleavage system T protein (aminomethyltransferase): gcvT; glycine cleavage system H protein: gcvH (OI25_1564).

Reaction sequence 8
1. 3-Phospho-D-glycerate => 3-Phosphonooxypyruvate. 3-Phospho-D-glycerate + NAD+ <=> 3-Phosphonooxypyruvate + NADH + H+ (R01513, EC 1.1.1.95). Catalysed by D-3-phosphoglycerate dehydrogenase / 2-oxoglutarate reductase: OI25_1394, OI25_6062, OI25_7345.
2. 3-Phosphonooxypyruvate => O-Phospho-L-serine. O-Phospho-L-serine + 2-Oxoglutarate <=> 3-Phosphonooxypyruvate + L-Glutamate (R04173, EC 2.6.1.52). Catalysed by phosphoserine aminotransferase: serC (OI25_2412).
3. O-Phospho-L-serine => L-Serine. O-Phospho-L-serine + H2O <=> L-Serine + Orthophosphate (R00582, EC 3.1.3.3). Catalysed by phosphoserine phosphatase: serB (OI25_3426).

Reaction sequence 9
1. Acetyl-CoA <=> Acetyl phosphate. Acetyl-CoA + Orthophosphate <=> CoA + Acetyl phosphate (R00230, EC 2.3.1.8). Catalysed by phosphate acetyltransferase: OI25_4357, pta (OI25_4384), OI25_7486.
2. Acetyl phosphate <=> Acetate. ATP + Acetate <=> ADP + Acetyl phosphate (R00315, EC 2.7.2.1). Catalysed by acetate kinase: ackA (OI25_7059), ackA (OI25_7485).

Reaction sequence 10 (genes listed for only part of it)
1. CO2 + D-Ribulose 1,5-bisphosphate => 3-Phospho-D-glycerate. Reaction R00024. No gene is listed for this step.
2. 3-Phospho-D-glycerate <=> 3-Phospho-D-glyceroyl phosphate. Reaction R01512 (OI25_2141), as in step 3 of reaction sequence 4.
3. 3-Phospho-D-glyceroyl phosphate <=> D-Glyceraldehyde 3-phosphate. Reaction R01061 (gap), as in step 2 of reaction sequence 4.
4. D-Glyceraldehyde 3-phosphate <=> Glycerone phosphate. Reaction R01015 (tpiA), as in step 1 of reaction sequence 4.
5. D-Glyceraldehyde 3-phosphate + Glycerone phosphate <=> D-Fructose 1,6-bisphosphate. D-Fructose 1,6-bisphosphate <=> Glycerone phosphate + D-Glyceraldehyde 3-phosphate (R01068, EC 4.1.2.13). Catalysed by fructose-bisphosphate aldolase, class I: OI25_7049; fructose-bisphosphate aldolase, class II: fba (OI25_2143).
6. D-Fructose 1,6-bisphosphate => D-Fructose 6-phosphate. D-Fructose 1,6-bisphosphate + H2O <=> D-Fructose 6-phosphate + Orthophosphate (R00762, EC 3.1.3.11). Catalysed by fructose-1,6-bisphosphatase I: OI25_2355.
7. D-Fructose 6-phosphate + D-Glyceraldehyde 3-phosphate <=> D-Erythrose 4-phosphate + D-Xylulose 5-phosphate. Reaction R01067 (tkt, OI25_5832, OI25_5833, OI25_6025, OI25_6026), as in step 8 of reaction sequence 1.
8. D-Erythrose 4-phosphate + Glycerone phosphate => Sedoheptulose 1,7-bisphosphate. Sedoheptulose 1,7-bisphosphate <=> Glycerone phosphate + D-Erythrose 4-phosphate (R01829, EC 4.1.2.13). Catalysed by fructose-bisphosphate aldolase, class I: OI25_7049; fructose-bisphosphate aldolase, class II: fba.
9. From the product of step 7: D-Erythrose 4-phosphate + D-Fructose 6-phosphate <=> Sedoheptulose 7-phosphate + D-Glyceraldehyde 3-phosphate. Reaction R08575 (tal), as in step 7 of reaction sequence 1.
10. From the product of step 8: Sedoheptulose 1,7-bisphosphate => Sedoheptulose 7-phosphate. Reaction R01845. No gene is listed for this step.
11. Sedoheptulose 7-phosphate + D-Glyceraldehyde 3-phosphate <=> D-Ribose 5-phosphate + D-Xylulose 5-phosphate. Reaction R01641 (tkt, OI25_5832, OI25_5833, OI25_6025, OI25_6026), as in step 6 of reaction sequence 1.
12. D-Ribose 5-phosphate <=> D-Ribulose 5-phosphate. Reaction R01056 (rpiA), as in step 5 of reaction sequence 1.
13. From the product of step 11: D-Xylulose 5-phosphate <=> D-Ribulose 5-phosphate. Reaction R01529 (rpe), as in step 4 of reaction sequence 1.
14. D-Ribulose 5-phosphate => D-Ribulose 1,5-bisphosphate. Reaction R01523. No gene is listed for this step.

Reaction sequence 11 (genes listed for only part of it)
1. alpha-D-Glucose => alpha-D-Glucose 6-phosphate. ATP + alpha-D-Glucose <=> ADP + alpha-D-Glucose 6-phosphate (R01786, EC 2.7.1.2). Catalysed by glucokinase: glk (OI25_705). Alternatively: Polyphosphate + alpha-D-Glucose <=> Polyphosphate + alpha-D-Glucose 6-phosphate (R02189, EC 2.7.1.63). Catalysed by polyphosphate glucokinase: OI25_5547.
2. alpha-D-Glucose 6-phosphate <=> D-Fructose 6-phosphate. Reaction R13199 (OI25_3513), as in step 9 of reaction sequence 1.
3. D-Fructose 6-phosphate => D-Fructose 1,6-bisphosphate. Reaction R00756 or R05805. No gene is listed for this step.
4. D-Fructose 1,6-bisphosphate <=> Glycerone phosphate + D-Glyceraldehyde 3-phosphate. Reaction R01068 (OI25_7049, fba), as in step 5 of reaction sequence 10.
5. Glycerone phosphate <=> D-Glyceraldehyde 3-phosphate. Reaction R01015 (tpiA), as in step 1 of reaction sequence 4.
6. D-Glyceraldehyde 3-phosphate <=> 3-Phospho-D-glyceroyl phosphate. Reaction R01061 (gap), as in step 2 of reaction sequence 4.
7. 3-Phospho-D-glyceroyl phosphate <=> 3-Phospho-D-glycerate. Reaction R01512 (OI25_2141), as in step 3 of reaction sequence 4.
8. 3-Phospho-D-glycerate <=> 2-Phospho-D-glycerate. Reaction R01518 (gpmA, OI25_2066), as in step 4 of reaction sequence 4.
9. 2-Phospho-D-glycerate <=> Phosphoenolpyruvate. Reaction R00658 (eno), as in step 5 of reaction sequence 4.
10. Phosphoenolpyruvate => Pyruvate. Reaction R00200 (pyk), as in step 6 of reaction sequence 4.

Reaction sequence 12 (genes listed for only part of it)
1. Glycine => L-Serine. 5,10-Methylenetetrahydrofolate + Glycine + H2O <=> Tetrahydrofolate + L-Serine (R00945, EC 2.1.2.1). Catalysed by glycine hydroxymethyltransferase: glyA2 (OI25_4016), OI25_934.
2. L-Serine => Hydroxypyruvate. L-Serine + Glyoxylate <=> Hydroxypyruvate + Glycine (R00588, EC 2.6.1.45). Catalysed by alanine-glyoxylate transaminase / serine-glyoxylate transaminase / serine-pyruvate transaminase: OI25_5414, OI25_909.
3. Hydroxypyruvate => D-Glycerate. D-Glycerate + NAD+ <=> Hydroxypyruvate + NADH + H+ (R01388, EC 1.1.1.29). Catalysed by glycerate dehydrogenase: OI25_5838, OI25_6270, hprA (OI25_7295), OI25_7351, OI25_7363.
4. D-Glycerate => 2-Phospho-D-glycerate. Reaction R08572. No gene is listed for this step.
5. 2-Phospho-D-glycerate <=> Phosphoenolpyruvate. Reaction R00658 (eno), as in step 5 of reaction sequence 4.
6. Phosphoenolpyruvate => Oxaloacetate. Orthophosphate + Oxaloacetate <=> H2O + Phosphoenolpyruvate + CO2 (R00345, EC 4.1.1.31). Catalysed by phosphoenolpyruvate carboxylase: OI25_663.
7. Oxaloacetate <=> (S)-Malate. Reaction R00342 (mdh), as in step 10 of reaction sequence 2.
8. (S)-Malate => L-Malyl-CoA. Reaction R01256. No gene is listed for this step.
9. L-Malyl-CoA <=> Glyoxylate. Reaction R00473 (OI25_5771, OI25_7353), as in step 5 of reaction sequence 5.
10. Glyoxylate => Glycine. Reaction R00588 (OI25_5414, OI25_909), as in step 2 of reaction sequence 12.

Reaction sequence 13 (genes listed for only part of it)
1. D-Ribulose 1,5-bisphosphate => 2-Phosphoglycolate + 3-Phospho-D-glycerate. Reaction R03140. No gene is listed for this step.
2. 2-Phosphoglycolate => Glycolate. Reaction R01334. No gene is listed for this step.
3. Glycolate + Oxygen => Glyoxylate + Hydrogen peroxide. Reaction R00475. No gene is listed for this step.
4. Hydrogen peroxide => Oxygen. 2 Hydrogen peroxide <=> Oxygen + 2 H2O (R00009, EC 1.11.1.6). Catalysed by catalase: OI25_3919, OI25_4100, OI25_4993, catA (OI25_6081), katA (OI25_988).
5. From the product of step 3: Glyoxylate + L-Glutamate => 2-Oxoglutarate + Glycine. Glycine + 2-Oxoglutarate <=> Glyoxylate + L-Glutamate (R00372, EC 2.6.1.44). Catalysed by alanine-glyoxylate transaminase / serine-glyoxylate transaminase / serine-pyruvate transaminase: OI25_5414, OI25_909.
  Alternative to step 5: Glyoxylate => Glycine. L-Alanine + Glyoxylate <=> Pyruvate + Glycine (R00369, EC 2.6.1.44). Catalysed by alanine-glyoxylate transaminase / serine-glyoxylate transaminase / serine-pyruvate transaminase: OI25_5414, OI25_909.
6. Glycine => L-Serine. Reaction R00945 (glyA2, OI25_934), as in step 1 of reaction sequence 12.
7. L-Serine + Glyoxylate => Hydroxypyruvate + Glycine. Reaction R00588 (OI25_5414, OI25_909), as in step 2 of reaction sequence 12.
8. Hydroxypyruvate => D-Glycerate. Reaction R01388 (OI25_5838, OI25_6270, hprA, OI25_7351, OI25_7363), as in step 3 of reaction sequence 12.
9. D-Glycerate => 3-Phospho-D-glycerate. Reaction R01514. No gene is listed for this step.
10. From the product of step 7: Glycine => Ammonia. Reaction R01221 (gcvP, lpdA, gcvT, gcvH), as in step 4 of reaction sequence 7.

Further reactions
  Acetyl-CoA => Malonyl-CoA. ATP + Acetyl-CoA + HCO3- <=> ADP + Orthophosphate + Malonyl-CoA (R00742, EC 6.4.1.2). Catalysed by acetyl-CoA carboxylase, biotin carboxylase subunit: accC (OI25_1991); acetyl-CoA carboxylase carboxyl transferase subunit alpha: accA (OI25_2975); acetyl-CoA carboxylase carboxyl transferase subunit beta: accD (OI25_5295); acetyl-CoA carboxylase biotin carboxyl carrier protein: accB (OI25_1992).
  (R)-Methylmalonyl-CoA <=> Succinyl-CoA (R00833, EC 5.4.99.2). Catalysed by methylmalonyl-CoA mutase: OI25_4927.
  Propanoyl-CoA <=> L-erythro-3-Methylmalyl-CoA. Propanoyl-CoA + Glyoxylate <=> L-erythro-3-Methylmalyl-CoA (R00934, EC 4.1.3.24). Catalysed by malyl-CoA/(S)-citramalyl-CoA lyase: OI25_5771, OI25_7353.
  3-Methylfumaryl-CoA => (3S)-Citramalyl-CoA. 3-Methylfumaryl-CoA + H2O <=> (3S)-Citramalyl-CoA (R09282, EC 4.2.1.153). Catalysed by 3-methylfumaryl-CoA hydratase: OI25_3905, OI25_5158, OI25_7324, OI25_7336, OI25_7419.
  (3S)-Citramalyl-CoA <=> Acetyl-CoA + Pyruvate (R00237, EC 4.1.3.25). Catalysed by malyl-CoA/(S)-citramalyl-CoA lyase: OI25_5771, OI25_7353.
  Crotonoyl-CoA <=> (S)-3-Hydroxybutanoyl-CoA. (S)-3-Hydroxybutanoyl-CoA <=> Crotonoyl-CoA + H2O (R03026, EC 4.2.1.150). Catalysed by short-chain-enoyl-CoA hydratase: OI25_3839, OI25_5879.
  (S)-3-Hydroxybutanoyl-CoA <=> Acetoacetyl-CoA. (S)-3-Hydroxybutanoyl-CoA + NAD+ <=> Acetoacetyl-CoA + NADH + H+ (R01975, EC 1.1.1.35). Catalysed by 3-hydroxyacyl-CoA dehydrogenase: OI25_1049, OI25_2696, OI25_3525.
  Acetoacetyl-CoA <=> Acetyl-CoA. 2 Acetyl-CoA <=> CoA + Acetoacetyl-CoA (R00238, EC 2.3.1.16, 2.3.1.9). Catalysed by acetyl-CoA C-acetyltransferase: OI25_1238, OI25_3392, OI25_3421, OI25_3526, OI25_3956, OI25_4595, OI25_4601, OI25_5588, OI25_6406, OI25_7318, OI25_7413.
  Pyruvate => Phosphoenolpyruvate. ATP + Pyruvate + H2O <=> AMP + Phosphoenolpyruvate + Orthophosphate (R00199, EC 2.7.9.2). Catalysed by pyruvate, water dikinase: ppsA (OI25_3161).
  Acetoacetyl-CoA <=> (R)-3-Hydroxybutanoyl-CoA. (R)-3-Hydroxybutanoyl-CoA + NADP+ <=> Acetoacetyl-CoA + NADPH + H+ (R01977, EC 1.1.1.36). Catalysed by acetoacetyl-CoA reductase: phbB-1 (OI25_3393).
  Acetate => Acetyl-CoA. ATP + Acetate + CoA <=> AMP + Diphosphate + Acetyl-CoA (R00235, EC 6.2.1.1). Catalysed by acetyl-CoA synthetase: acs (OI25_335), acs (OI25_3495), OI25_6882.
  10-Formyltetrahydrofolate => 5,10-Methenyltetrahydrofolate. 5,10-Methenyltetrahydrofolate + H2O <=> 10-Formyltetrahydrofolate + H+ (R01655, EC 3.5.4.9). Catalysed by methylenetetrahydrofolate dehydrogenase (NADP+) / methenyltetrahydrofolate cyclohydrolase: OI25_2832.
  5,10-Methenyltetrahydrofolate => 5,10-Methylenetetrahydrofolate. 5,10-Methylenetetrahydrofolate + NADP+ <=> 5,10-Methenyltetrahydrofolate + NADPH (R01220, EC 1.5.1.5). Catalysed by methylenetetrahydrofolate dehydrogenase (NADP+) / methenyltetrahydrofolate cyclohydrolase: OI25_2832.
  5,10-Methylenetetrahydrofolate => 5-Methyltetrahydrofolate. 5-Methyltetrahydrofolate + NAD+ <=> 5,10-Methylenetetrahydrofolate + NADH + H+ (R07168, EC 1.5.1.54). Catalysed by methylenetetrahydrofolate reductase (NADH): metF (OI25_1667).
  Fumarate <=> Succinate. Fumarate + Coenzyme M + Coenzyme B <=> Succinate + Coenzyme M 7-mercaptoheptanoylthreonine-phosphate heterodisulfide (R10660, EC 1.3.4.1). Catalysed by fumarate reductase (CoM/CoB) subunit A: OI25_7370.
  Propanoyl-CoA => Propenoyl-CoA. Electron-transferring flavoprotein + Propanoyl-CoA <=> Reduced electron-transferring flavoprotein + Propenoyl-CoA (R04432, EC 1.3.8.1). Catalysed by butyryl-CoA dehydrogenase: OI25_1240.
  3-Oxopropanoate => Acetyl-CoA. 3-Oxopropanoate + CoA + NAD+ <=> Acetyl-CoA + CO2 + NADH + H+ (R00705, EC 1.2.1.18, 1.2.1.27). Catalysed by malonate-semialdehyde dehydrogenase (acetylating) / methylmalonate-semialdehyde dehydrogenase: mmsA (OI25_1524), mmsA (OI25_4403), mmsA (OI25_6883).
  3-Oxopropanoate => Acetyl-CoA. 3-Oxopropanoate + CoA + NADP+ <=> Acetyl-CoA + CO2 + NADPH + H+ (R00706, EC 1.2.1.18). Catalysed by malonate-semialdehyde dehydrogenase (acetylating) / methylmalonate-semialdehyde dehydrogenase: mmsA.
  2-Dehydro-3-deoxy-D-gluconate => 2-Dehydro-3-deoxy-6-phospho-D-gluconate. ATP + 2-Dehydro-3-deoxy-D-gluconate <=> ADP + 2-Dehydro-3-deoxy-6-phospho-D-gluconate (R01541, EC 2.7.1.45). Catalysed by 2-dehydro-3-deoxygluconokinase: OI25_3278, OI25_3420.
  (S)-Malate <=> Pyruvate + CO2. (S)-Malate + NADP+ <=> Pyruvate + CO2 + NADPH + H+ (R00216, EC 1.1.1.40). Catalysed by malate dehydrogenase (oxaloacetate-decarboxylating)(NADP+): OI25_1728, OI25_2016, OI25_4743, OI25_7451.
  L-Serine => O-Acetyl-L-serine. L-Serine + Acetyl-CoA <=> O-Acetyl-L-serine + CoA (R00586, EC 2.3.1.30). Catalysed by serine O-acetyltransferase: OI25_105, cysE (OI25_2968), OI25_4552, OI25_6311.
  D-Ribose 5-phosphate <=> 5-Phospho-alpha-D-ribose 1-diphosphate. ATP + D-Ribose 5-phosphate <=> AMP + 5-Phospho-alpha-D-ribose 1-diphosphate (R01049, EC 2.7.6.1). Catalysed by ribose-phosphate pyrophosphokinase: prs (OI25_1120).
  2-Oxoglutarate <=> L-Glutamate. L-Glutamate + NADP+ + H2O <=> 2-Oxoglutarate + Ammonia + NADPH + H+ (R00248, EC 1.4.1.3). Catalysed by glutamate dehydrogenase (NAD(P)+): OI25_2047.
  Pyruvate => Acetyl-CoA. Pyruvate + CoA + NAD+ <=> Acetyl-CoA + CO2 + NADH + H+ (R00209, EC 1.2.1.104). Catalysed by pyruvate dehydrogenase E1 component: aceE (OI25_2837); dihydrolipoyl dehydrogenase: lpdA; pyruvate dehydrogenase E2 component (dihydrolipoyllysine-residue acetyltransferase): aceF (OI25_2838).
  Succinate semialdehyde <=> 4-Hydroxybutanoic acid. 4-Hydroxybutanoic acid + NAD+ <=> Succinate semialdehyde + NADH + H+ (R01644, EC 1.1.1.61). Catalysed by 4-hydroxybutyrate dehydrogenase / sulfolactaldehyde 3-reductase: OI25_3878.
  Crotonoyl-CoA => Butanoyl-CoA. Butanoyl-CoA + NAD+ <=> Crotonoyl-CoA + NADH + H+ (R01171, EC 1.3.1.44). Catalysed by enoyl-[acyl-carrier protein] reductase / trans-2-enoyl-CoA reductase (NAD+): OI25_3615.
  Butanoyl-CoA => Crotonoyl-CoA. Butanoyl-CoA + FAD <=> FADH2 + Crotonoyl-CoA (R01175, EC 1.3.8.1). Catalysed by butyryl-CoA dehydrogenase: OI25_1240.
  (S)-3-Hydroxybutanoyl-CoA <=> Acetoacetyl-CoA. (S)-3-Hydroxybutanoyl-CoA + NADP+ <=> Acetoacetyl-CoA + NADPH + H+ (R01976, EC 1.1.1.157). Catalysed by 3-hydroxybutyryl-CoA dehydrogenase: OI25_3869, OI25_405, OI25_5355.
  2-Oxoglutarate => Succinyl-CoA. 2-Oxoglutarate + CoA + NAD+ <=> Succinyl-CoA + CO2 + NADH + H+ (R08549, EC 1.2.1.105). Catalysed by 2-oxoglutarate dehydrogenase E1 component: sucA; dihydrolipoyl dehydrogenase: lpdA; 2-oxoglutarate dehydrogenase E2 component (dihydrolipoamide succinyltransferase): sucB.
  alpha-D-Glucose 6-phosphate <=> beta-D-Fructose 6-phosphate (R02740, EC 5.3.1.9). Catalysed by glucose-6-phosphate isomerase: OI25_3513.
  L-Serine => Ammonia + Pyruvate. L-Serine <=> Pyruvate + Ammonia (R00220, EC 4.3.1.17, 4.3.1.19). Catalysed by L-serine dehydratase: OI25_1561, OI25_4028; threonine dehydratase: ilvA (OI25_1066), psdht (OI25_3442), ilvA (OI25_3751), eutB (OI25_3933).
  Formate => CO2. Formate + NAD+ <=> H+ + CO2 + NADH (R00519, EC 1.17.1.9). Catalysed by formate dehydrogenase major subunit: OI25_2402, fdnG (OI25_5119), OI25_5120; formate dehydrogenase iron-sulfur subunit: OI25_2403, fdxH (OI25_5118); formate dehydrogenase subunit delta: OI25_2401; formate dehydrogenase subunit gamma: OI25_2404, OI25_5117.
  D-Gluconic acid => 6-Phospho-D-gluconate. ATP + D-Gluconic acid <=> ADP + 6-Phospho-D-gluconate (R01737, EC 2.7.1.12). Catalysed by gluconokinase: OI25_2043.
  Formaldehyde => Formate. S-Formylglutathione + H2O <=> Formate + Glutathione (R00527, EC 3.1.2.12). Catalysed by S-formylglutathione hydrolase: fghA (OI25_2167).
  Formaldehyde => Formate. Formaldehyde + NAD+ + H2O <=> Formate + NADH + H+ (R00604, EC 1.2.1.46). Catalysed by glutathione-independent formaldehyde dehydrogenase: fdhA (OI25_4018).
  Formaldehyde => Formate. S-(Hydroxymethyl)glutathione + NAD+ <=> S-Formylglutathione + NADH + H+ (R06983, EC 1.1.1.284). Catalysed by S-(hydroxymethyl)glutathione dehydrogenase / alcohol dehydrogenase: OI25_2165.
  Formaldehyde => 5,10-Methylenetetrahydromethanopterin. 5,6,7,8-Tetrahydromethanopterin + Formaldehyde <=> 5,10-Methylenetetrahydromethanopterin + H2O (R08058, EC 4.2.1.147). Catalysed by 5,6,7,8-tetrahydromethanopterin hydro-lyase: fae (OI25_5387).
  Formamide => Formate + Ammonia. Formamide + H2O <=> Formate + Ammonia (R00524, EC 3.5.1.49). Catalysed by formamidase: OI25_4187.
  Links beta-D-Glucose and D-Glucono-1,5-lactone. beta-D-Glucose + NAD+ <=> D-Glucono-1,5-lactone + NADH + H+ (R01520, EC 1.1.1.47). Catalysed by glucose 1-dehydrogenase: OI25_5640, OI25_7926.
  D-Glucono-1,5-lactone => D-Gluconic acid. D-Glucono-1,5-lactone + H2O <=> D-Gluconic acid (R01519, EC 3.1.1.17). Catalysed by gluconolactonase: OI25_5028, OI25_6061, OI25_6303, OI25_7920.
  Links beta-D-Glucose and D-Glucono-1,5-lactone. beta-D-Glucose + NADP+ <=> D-Glucono-1,5-lactone + NADPH + H+ (R01521, EC 1.1.1.47). Catalysed by glucose 1-dehydrogenase: OI25_5640, OI25_7926.

The pathway described above: Carbon metabolism - Paraburkholderia fungorum
KEGG pathway bfn01200
Class: Pathway map

Carbon metabolism is the most basic aspect of life. This map presents an overall view of central carbon metabolism, where the number of carbons is shown for each compound denoted by a circle, excluding a cofactor (CoA, CoM, THF, or THMPT) that is replaced by an asterisk. The map contains carbon utilization pathways of glycolysis (map00010), pentose phosphate pathway (map00030), and citrate cycle (map00020), and six known carbon fixation pathways (map00710 and map00720) as well as some pathways of methane metabolism (map00680). The six carbon fixation pathways are: (1) reductive pentose phosphate cycle (Calvin cycle) in plants and cyanobacteria that perform oxygenic photosynthesis, (2) reductive citrate cycle in photosynthetic green sulfur bacteria and some chemolithoautotrophs, (3) 3-hydroxypropionate bi-cycle in photosynthetic green nonsulfur bacteria, two variants of 4-hydroxybutyrate pathways in Crenarchaeota called (4) hydroxypropionate-hydroxybutyrate cycle and (5) dicarboxylate-hydroxybutyrate cycle, and (6) reductive acetyl-CoA pathway in methanogenic bacteria.

Modules complete in this genome
  Serine biosynthesis, glycerate-3P => serine (M00020)
  Citrate cycle, first carbon oxidation, oxaloacetate => 2-oxoglutarate (M00010)
  Citrate cycle, second carbon oxidation, 2-oxoglutarate => oxaloacetate (M00011)
  Glyoxylate cycle (M00012)
  Glycolysis, core module involving three-carbon compounds (M00002)
  Pentose phosphate pathway (Pentose phosphate cycle) (M00004)
  PRPP biosynthesis, ribose-5P => PRPP (M00005)
  Pentose phosphate pathway, oxidative phase, glucose-6P => ribulose-5P (M00006)
  Pentose phosphate pathway, non-oxidative phase, fructose-6P => ribose-5P (M00007)
  Entner-Doudoroff pathway, glucose-6P => glyceraldehyde-3P + pyruvate (M00008)
  Citrate cycle (TCA cycle, Krebs cycle) (M00009)
  Glycine cleavage system (M00621)
  Phosphate acetyltransferase-acetate kinase pathway, acetyl-CoA => acetate (M00579)
  CAM (Crassulacean acid metabolism), dark (M00168)
  Pyruvate oxidation, pyruvate => acetyl-CoA (M00307)
  Methylcitrate cycle (M00982)
